Citrate cycle (TCA cycle) in Bifidobacteriaceae bacterium NR017
Subsystem of 2021361.5 (emmamglass/bacterialvaginosis_interactions), a genome-scale metabolic model of Bifidobacteriaceae bacterium NR017. It holds 3 reactions and 4 genes.
The model file names no subsystems; reactions are grouped by the subsystem or pathway that their identifiers have in BiGG, VMH, KEGG or MetaCyc, so a group may be only a fragment of its pathway.
The model names genes by KEGG entries, such as ccv:CCV52592_0433. These are probably homologs, not this organism's own genes.

reaction | equation | compartment | EC | gene rule | PMID
rxn33856_c: Fumarate Hydratase | L-Malate ⇌ Fumarate + H2O | cytosol | 4.2.1.2 | ccv:CCV52592_0433 | -
rxn30643_c: Complex_II | Succinate + Q ⇌ QH2 + Fumarate | cytosol | 1.3.5.1 | gva:HMPREF0424_0636 or gva:HMPREF0424_0867 | -
rxn34245_c: Malate Dehydrogenase (Nad) | NAD + L-Malate ⇌ Oxaloacetate + NADH + H+ | cytosol | 1.1.1.299, 1.1.1.37 | gva:HMPREF0424_0584 | -

Genes: ccv:CCV52592_0433, gva:HMPREF0424_0584, gva:HMPREF0424_0636, gva:HMPREF0424_0867